A KEGG organism pathway
Organism: Escherichia coli O104:H4 2009EL-2071 (EAEC) (Prokaryotes > Bacteria > Enterobacteria > Escherichia)
The steps and any description are KEGG's general ones. This genome's genes are matched to them by orthology.

[Reaction sequence 1]
1) Phenylacetic acid => Phenylacetyl-CoA. ATP + Phenylacetic acid + CoA <=> AMP + Diphosphate + Phenylacetyl-CoA (R02539, EC 6.2.1.30). Catalysed by phenylacetate-CoA ligase: O3O_12150.
2) Phenylacetyl-CoA => 2-(1,2-Epoxy-1,2-dihydrophenyl)acetyl-CoA. Phenylacetyl-CoA + Oxygen + NADPH + H+ <=> 2-(1,2-Epoxy-1,2-dihydrophenyl)acetyl-CoA + H2O + NADP+ (R09838, EC 1.14.13.149). Catalysed by ring-1,2-phenylacetyl-CoA epoxidase subunit PaaA: paaA (O3O_12100); ring-1,2-phenylacetyl-CoA epoxidase subunit PaaB: paaB (O3O_12105); ring-1,2-phenylacetyl-CoA epoxidase subunit PaaC: O3O_12110; ring-1,2-phenylacetyl-CoA epoxidase subunit PaaD: O3O_12115; ring-1,2-phenylacetyl-CoA epoxidase subunit PaaE: O3O_12120.
3) 2-(1,2-Epoxy-1,2-dihydrophenyl)acetyl-CoA <=> 2-Oxepin-2(3H)-ylideneacetyl-CoA (R09837, EC 5.3.3.18). Catalysed by 2-(1,2-epoxy-1,2-dihydrophenyl)acetyl-CoA isomerase: O3O_12130.
4) 2-Oxepin-2(3H)-ylideneacetyl-CoA => 3-Oxo-5,6-dehydrosuberyl-CoA semialdehyde. 2-Oxepin-2(3H)-ylideneacetyl-CoA + H2O <=> 3-Oxo-5,6-dehydrosuberyl-CoA semialdehyde (R09836, EC 3.3.2.12). Catalysed by oxepin-CoA hydrolase / 3-oxo-5,6-dehydrosuberyl-CoA semialdehyde dehydrogenase: O3O_12095.
5) 3-Oxo-5,6-dehydrosuberyl-CoA semialdehyde => 3-Oxo-5,6-dehydrosuberyl-CoA. 3-Oxo-5,6-dehydrosuberyl-CoA semialdehyde + NADP+ + H2O <=> 3-Oxo-5,6-dehydrosuberyl-CoA + NADPH + H+ (R09820, EC 1.2.1.91). Catalysed by oxepin-CoA hydrolase / 3-oxo-5,6-dehydrosuberyl-CoA semialdehyde dehydrogenase: O3O_12095.
6) 3-Oxo-5,6-dehydrosuberyl-CoA => 5-Carboxy-2-pentenoyl-CoA. 3-Oxo-5,6-dehydrosuberyl-CoA + CoA <=> 5-Carboxy-2-pentenoyl-CoA + Acetyl-CoA (R09839, EC 2.3.1.223). Catalysed by 3-oxo-5,6-didehydrosuberyl-CoA/3-oxoadipyl-CoA thiolase: O3O_12145; 2-(1,2-epoxy-1,2-dihydrophenyl)acetyl-CoA isomerase: O3O_12130.
7) 5-Carboxy-2-pentenoyl-CoA => (3S)-3-Hydroxyadipyl-CoA. 5-Carboxy-2-pentenoyl-CoA + H2O <=> (3S)-3-Hydroxyadipyl-CoA (R06942, EC 4.2.1.17). Catalysed by enoyl-CoA hydratase: O3O_12125.
8) (3S)-3-Hydroxyadipyl-CoA => 3-Oxoadipyl-CoA. (3S)-3-Hydroxyadipyl-CoA + NAD+ <=> 3-Oxoadipyl-CoA + NADH + H+ (R06941, EC 1.1.1.157). Catalysed by 3-hydroxybutyryl-CoA dehydrogenase: O3O_12135.
9) 3-Oxoadipyl-CoA => Succinyl-CoA. Succinyl-CoA + Acetyl-CoA <=> CoA + 3-Oxoadipyl-CoA (R00829, EC 2.3.1.174). Catalysed by 3-oxo-5,6-didehydrosuberyl-CoA/3-oxoadipyl-CoA thiolase: O3O_12145.

[Reaction sequence 2 (genes listed for only part of it)]
1) trans-Cinnamate => cis-3-(3-Carboxyethenyl)-3,5-cyclohexadiene-1,2-diol. trans-Cinnamate + Oxygen + NADH + H+ <=> cis-3-(3-Carboxyethenyl)-3,5-cyclohexadiene-1,2-diol + NAD+ (R06783, EC 1.14.12.19). Catalysed by 3-phenylpropionate/trans-cinnamate dioxygenase ferredoxin reductase component: O3O_18945; 3-phenylpropionate/trans-cinnamate dioxygenase subunit alpha: O3O_18925; 3-phenylpropionate/trans-cinnamate dioxygenase subunit beta: O3O_18930; 3-phenylpropionate/trans-cinnamate dioxygenase ferredoxin component: O3O_18935.
2) cis-3-(3-Carboxyethenyl)-3,5-cyclohexadiene-1,2-diol => trans-2,3-Dihydroxycinnamate. cis-3-(3-Carboxyethenyl)-3,5-cyclohexadiene-1,2-diol + NAD+ <=> trans-2,3-Dihydroxycinnamate + NADH + H+ (R06785, EC 1.3.1.87). Catalysed by 2,3-dihydroxy-2,3-dihydrophenylpropionate dehydrogenase: O3O_18940.
3) From the substrate of step 1: trans-Cinnamate => trans-3-Hydroxycinnamate. Reaction R06781. No gene is listed for this step.
4) trans-3-Hydroxycinnamate => trans-2,3-Dihydroxycinnamate. trans-3-Hydroxycinnamate + Oxygen + NADH + H+ <=> trans-2,3-Dihydroxycinnamate + H2O + NAD+ (R06787, EC 1.14.13.127). Catalysed by 3-(3-hydroxy-phenyl)propionate hydroxylase: mhpA (O3O_05555).
5) trans-2,3-Dihydroxycinnamate => 2-Hydroxy-6-ketononatrienedioate. trans-2,3-Dihydroxycinnamate + Oxygen <=> 2-Hydroxy-6-ketononatrienedioate (R06788, EC 1.13.11.16). Catalysed by 2,3-dihydroxyphenylpropionate 1,2-dioxygenase: mhpB (O3O_05560).
6) 2-Hydroxy-6-ketononatrienedioate => 2-Hydroxy-2,4-pentadienoate. 2-Hydroxy-6-ketononatrienedioate + H2O <=> 2-Hydroxy-2,4-pentadienoate + Fumarate (R06789, EC 3.7.1.14). Catalysed by 2-hydroxy-6-oxonona-2,4-dienedioate hydrolase: O3O_05565.
7) 2-Hydroxy-2,4-pentadienoate => 4-Hydroxy-2-oxopentanoate. 2-Hydroxy-2,4-pentadienoate + H2O <=> 4-Hydroxy-2-oxopentanoate (R02601, EC 4.2.1.80). Catalysed by 2-keto-4-pentenoate hydratase: mhpD (O3O_05570).
8) 4-Hydroxy-2-oxopentanoate => Acetaldehyde. Acetaldehyde + Pyruvate <=> 4-Hydroxy-2-oxopentanoate (R00750, EC 4.1.3.39). Catalysed by 4-hydroxy 2-oxovalerate aldolase: O3O_05580.
9) Acetaldehyde <=> Acetyl-CoA. Acetaldehyde + CoA + NAD+ <=> Acetyl-CoA + NADH + H+ (R00228, EC 1.2.1.10). Catalysed by acetaldehyde dehydrogenase: O3O_05575.

[Further reactions]
3-(2,3-Dihydroxyphenyl)propanoate => 2-Hydroxy-6-oxonona-2,4-diene-1,9-dioate. 3-(2,3-Dihydroxyphenyl)propanoate + Oxygen <=> 2-Hydroxy-6-oxonona-2,4-diene-1,9-dioate (R04376, EC 1.13.11.16). Catalysed by 2,3-dihydroxyphenylpropionate 1,2-dioxygenase: mhpB.
2-Hydroxy-6-oxonona-2,4-diene-1,9-dioate => Succinate + 2-Hydroxy-2,4-pentadienoate. 2-Hydroxy-2,4-pentadienoate + Succinate <=> 2-Hydroxy-6-oxonona-2,4-diene-1,9-dioate + H2O (R02603, EC 3.7.1.14). Catalysed by 2-hydroxy-6-oxonona-2,4-dienedioate hydrolase: O3O_05565.
3-(3-Hydroxyphenyl)propanoic acid => 3-(2,3-Dihydroxyphenyl)propanoate. 3-(3-Hydroxyphenyl)propanoic acid + Oxygen + NADH + H+ <=> 3-(2,3-Dihydroxyphenyl)propanoate + H2O + NAD+ (R06786, EC 1.14.13.127). Catalysed by 3-(3-hydroxy-phenyl)propionate hydroxylase: mhpA.
Phenylpropanoate => cis-3-(Carboxy-ethyl)-3,5-cyclo-hexadiene-1,2-diol. Phenylpropanoate + Oxygen + NADH + H+ <=> cis-3-(Carboxy-ethyl)-3,5-cyclo-hexadiene-1,2-diol + NAD+ (R06782, EC 1.14.12.19). Catalysed by 3-phenylpropionate/trans-cinnamate dioxygenase ferredoxin reductase component: O3O_18945; 3-phenylpropionate/trans-cinnamate dioxygenase subunit alpha: O3O_18925; 3-phenylpropionate/trans-cinnamate dioxygenase subunit beta: O3O_18930; 3-phenylpropionate/trans-cinnamate dioxygenase ferredoxin component: O3O_18935.
cis-3-(Carboxy-ethyl)-3,5-cyclo-hexadiene-1,2-diol => 3-(2,3-Dihydroxyphenyl)propanoate. cis-3-(Carboxy-ethyl)-3,5-cyclo-hexadiene-1,2-diol + NAD+ <=> 3-(2,3-Dihydroxyphenyl)propanoate + NADH + H+ (R06784, EC 1.3.1.87). Catalysed by 2,3-dihydroxy-2,3-dihydrophenylpropionate dehydrogenase: O3O_18940.
Phenylacetyl-CoA => Phenylacetic acid. Phenylacetyl-CoA + H2O <=> Phenylacetic acid + CoA (R09840, EC 3.1.2.-). Catalysed by acyl-CoA thioesterase: O3O_12140.
Phenyllactate <=> Phenylpyruvate. Phenyllactate + NAD+ <=> Phenylpyruvate + NADH + H+ (R01370, EC 1.1.1.237). Catalysed by hydroxycarboxylate dehydrogenase B: O3O_07945.
Phenylpyruvate <=> L-Phenylalanine. L-Phenylalanine + 2-Oxoglutarate <=> Phenylpyruvate + L-Glutamate (R00694, EC 2.6.1.1, 2.6.1.57, 2.6.1.9). Catalysed by aspartate aminotransferase: O3O_08590; histidinol-phosphate aminotransferase: O3O_16310; aromatic-amino-acid transaminase: O3O_01770.
D-Phenylalanine => Phenylpyruvate. D-Phenylalanine + H2O + Quinone <=> Phenylpyruvate + Ammonia + Hydroquinone (R01374, EC 1.4.5.1). Catalysed by D-amino-acid dehydrogenase: O3O_10905.
Phenylacetaldehyde <=> Phenylacetic acid. Phenylacetaldehyde + NAD+ + H2O <=> Phenylacetic acid + NADH + H+ (R02536, EC 1.2.1.39). Catalysed by phenylacetaldehyde dehydrogenase: O3O_12085.
L-Phenylalanine => N-Acetyl-L-phenylalanine. Acetyl-CoA + L-Phenylalanine <=> CoA + N-Acetyl-L-phenylalanine (R00693, EC 2.3.1.53). Catalysed by L-phenylalanine/L-methionine N-acetyltransferase: O3O_23800.
L-Phenylalanine => 2-Phenylacetamide. L-Phenylalanine + Oxygen <=> 2-Phenylacetamide + CO2 (R00698, EC 1.11.1.21). Catalysed by catalase-peroxidase: O3O_01225.
Phenethylamine <=> Phenylacetaldehyde. Phenethylamine + Oxygen + H2O <=> Phenylacetaldehyde + Ammonia + Hydrogen peroxide (R02613, EC 1.4.3.21). Catalysed by primary-amine oxidase: tynA (O3O_12090).
Phenyllactate <=> Phenylpyruvate. Phenyllactate + NADP+ <=> Phenylpyruvate + NADPH + H+ (R01371, EC 1.1.1.237). Catalysed by hydroxycarboxylate dehydrogenase B: O3O_07945.

[Compounds on the reference map, across all species]
Pyruvate; Acetyl-CoA; Succinate; L-Phenylalanine; L-Tyrosine; Acetaldehyde; Succinyl-CoA; Fumarate; Phenylpyruvate; trans-Cinnamate; Benzoyl-CoA; Phenylacetyl-CoA; 2-Hydroxy-2,4-pentadienoate; Phenylacetaldehyde; 4-Hydroxyphenylacetate; 3-(2-Hydroxyphenyl)propanoate; trans-2-Hydroxycinnamate; alpha-Oxo-benzeneacetic acid; 3-Oxoadipyl-CoA; D-Phenylalanine; 2-Phenylacetamide; 2-Hydroxy-3-phenylpropenoate; N-Acetyl-L-phenylalanine; 4-Hydroxy-2-oxopentanoate; 3-(2,3-Dihydroxyphenyl)propanoate; Phenylacetylglutamine; 2-Hydroxy-6-oxonona-2,4-diene-1,9-dioate; Phenethylamine; 3-Hydroxyphenylacetate; Phenylacetylglycine; Phenyllactate; Phenylpropanoate; 2-Hydroxyphenylacetate; Phenylethyl alcohol; 2,6-Dihydroxyphenylacetate; Phenylacetic acid; 3-(3-Hydroxyphenyl)propanoic acid; cis-3-(Carboxy-ethyl)-3,5-cyclo-hexadiene-1,2-diol; trans-3-Hydroxycinnamate; cis-3-(3-Carboxyethenyl)-3,5-cyclohexadiene-1,2-diol; trans-2,3-Dihydroxycinnamate; 2-Hydroxy-6-ketononatrienedioate; 5-Carboxy-2-pentenoyl-CoA; (3S)-3-Hydroxyadipyl-CoA; Phenylglyoxylyl-CoA; 3-Oxo-5,6-dehydrosuberyl-CoA; 3-Oxo-5,6-dehydrosuberyl-CoA semialdehyde; 2-Oxepin-2(3H)-ylideneacetyl-CoA; 2-(1,2-Epoxy-1,2-dihydrophenyl)acetyl-CoA

This pathway is Phenylalanine metabolism - Escherichia coli O104:H4 2009EL-2071 (EAEC).
KEGG pathway eso00360
Class: Metabolism > Amino acid metabolism

[Modules complete in this genome]
Trans-cinnamate degradation, trans-cinnamate => acetyl-CoA (M00545)
Phenylacetate degradation, phenylaxetate => acetyl-CoA/succinyl-CoA (M00878)

[Related pathways]
Glycolysis / Gluconeogenesis; Citrate cycle (TCA cycle); Tyrosine metabolism; Benzoate degradation; Phenylalanine, tyrosine and tryptophan biosynthesis
